Path2Models BMID000000142299: Phenylpropanoid biosynthesis
Organism: Butyrivibrio fibrisolvens 16/4
1 reaction and 5 genes.
The model assigns no subsystems; reactions are grouped by the KEGG pathway of their KEGG reaction, so a group may be only a fragment of its pathway. Arrows are two-way because the pipeline did not curate directions.

1. beta-D-Glucosyl-2-coumarinate glucohydrolase (MNXR942_i), EC 3.2.1.21
   H2O + cis-beta-D-glucosyl-2-hydroxycinnamate <-> cis-2-coumarate + D-glucopyranose  (intracellular)
   Genes: CIY_07250 or CIY_10090 or CIY_10240 or CIY_32940 or CIY_32960
   KEGG R04998

Genes: CIY_07250, CIY_10090, CIY_10240, CIY_32940, CIY_32960